One subsystem of AGORA2 Staphylococcus aureus M0944, a genome-scale metabolic model of Staphylococcus aureus M0944, version 2.01: 3 reactions and 8 genes.

reaction | equation | compartment | EC | gene rule | PMID
Superoxide Dismutase | 2 proton + 2 superoxide -> Hydrogen peroxide + O2 | cytosol | 1.15.1.1 | (U3S_RS10495 or U3S_RS03270) or (U3S_RS10495 or U3S_RS03270) | -
hydrogen peroxide reductase (thioredoxin) | Hydrogen peroxide + Reduced thioredoxin -> 2 Water + Oxidized thioredoxin | cytosol | 1.11.1.7 | U3S_RS16145 or U3S_RS07995 or U3S_RS06730 or U3S_RS06765 or U3S_RS13015 | -
Hydrogen-Peroxide:Hydrogen-Peroxide Oxidoreductase Ec:1.11.1.6 | 2 Hydrogen peroxide -> 2 Water + O2 | cytosol | 1.11.1.6 | U3S_RS09020 | -

Genes: U3S_RS10495, U3S_RS03270, U3S_RS16145, U3S_RS07995, U3S_RS06730, U3S_RS06765, U3S_RS13015, U3S_RS09020

Subsystem: ROS detoxification